Flavonoid, isoflavonoid, and polyphenol metabolism in Streptococcus parasanguinis ATCC 15912
Subsystem of AGORA2 Streptococcus parasanguinis ATCC 15912, a genome-scale metabolic model of Streptococcus parasanguinis ATCC 15912, version 2.01. It holds 15 reactions and 13 genes.

reaction | equation | compartment | EC | gene rule | PMID
S-Adenosyl-L-methionine:zymosterol C-methyltransferase | S-Adenosyl-L-methionine + zymosterol <-> S-Adenosyl-L-homocysteine + Fecosterol + H+ | cytosol | - | HMPREF0833_RS02940 or HMPREF0833_RS02940 | -
S-Adenosyl-L-methionine: Cycloartenol Methyltransferase | S-Adenosyl-L-methionine + Cycloartenol <-> 24-Methylenecycloartanol + S-Adenosyl-L-homocysteine + H+ | cytosol | - | HMPREF0833_RS02940 or HMPREF0833_RS02940 | -
hydroxycinnamoyl-CoA:anthocyanidin 3,5-diglucoside 5-O-glucoside-6-O-hydroxycinnamoyltransferase | Caffeoyl-CoA + Pelargonidin 3,5-di-beta-D-glucoside <-> CoA + H+ + Pelargonidin 3-glucoside 5-caffeoylglucoside | cytosol | - | glmU | -
hydroxycinnamoyl-CoA:anthocyanidin 3,5-diglucoside 5-O-glucoside-6-O-hydroxycinnamoyltransferase | Caffeoyl-CoA + Delphinidin 3,5-diglucoside <-> CoA + Delphinidin 3-glucoside 5-caffoyl-glucoside + H+ | cytosol | - | glmU | -
hydroxycinnamoyl-CoA:anthocyanidin 3,5-diglucoside 5-O-glucoside-6-O-hydroxycinnamoyltransferase | 4-coumaroyl-CoA(4-) + Pelargonidin 3,5-di-beta-D-glucoside <-> Pelargonidin 3-O-beta-D-glucoside 5-O-(6-coumaroyl-beta-D-glucoside) + CoA | cytosol | - | glmU | -
hydroxycinnamoyl-CoA:anthocyanidin 3,5-diglucoside 5-O-glucoside-6-O-hydroxycinnamoyltransferase | 4-coumaroyl-CoA(4-) + Delphinidin 3,5-diglucoside <-> Delphinidin 3-O-beta-D-glucoside 5-O-(6-coumaroyl-beta-D-glucoside) + CoA | cytosol | - | glmU | -
hydroxycinnamoyl-CoA:anthocyanidin 3,5-diglucoside 5-O-glucoside-6-O-hydroxycinnamoyltransferase | Caffeoyl-CoA + Cyanin <-> Cyanidin 3-glucoside 5-caffeoylglucoside + CoA + H+ | cytosol | - | glmU | -
hydroxycinnamoyl-CoA:anthocyanidin 3,5-diglucoside 5-O-glucoside-6-O-hydroxycinnamoyltransferase | 4-coumaroyl-CoA(4-) + Cyanin <-> Cyanidin 3-O-beta-D-glucoside 5-O-(6-coumaroyl-beta-D-glucoside) + CoA | cytosol | - | glmU | -
(R)-mandelate:NAD+ 2-oxidoreductase | NAD+ + (R)-Mandelate <-> Benzoylformate + H+ + NADH | cytosol | - | HMPREF0833_RS02680 or HMPREF0833_RS02680 | -
(R)-(+)-Citronellal:NAD+ Oxidoreductase | H2O + NAD+ + (R)-(+)-Citronellal <-> Citronellate + 2 H+ + NADH | cytosol | - | HMPREF0833_RS02680 or HMPREF0833_RS02680 | -
(S)-(-)-Citronellal:NAD+ Oxidoreductase | H2O + NAD+ + (S)-3,7-Dimethyloct-6-enal <-> Citronellate + 2 H+ + NADH | cytosol | - | HMPREF0833_RS02680 or HMPREF0833_RS02680 | -
thiomorpholine-3-carboxylate:NADP+ 5,6-oxidoreductase | NADP+ + Thiomorpholine 3-carboxylate <-> 3,4-Dehydrothiomorpholine-3-carboxylate + H+ + NADPH | cytosol | - | HMPREF0833_RS03850 or HMPREF0833_RS00655 or HMPREF0833_RS02390 or HMPREF0833_RS02385 | -
thiomorpholine-3-carboxylate:NAD+ 5,6-oxidoreductase | NAD+ + Thiomorpholine 3-carboxylate <-> 3,4-Dehydrothiomorpholine-3-carboxylate + H+ + NADH | cytosol | - | HMPREF0833_RS03850 or HMPREF0833_RS00655 or HMPREF0833_RS02390 or HMPREF0833_RS02385 | -
violaxanthin-neoxanthin isomerase (epoxide-opening) | Violaxanthin <-> Neoxanthin | cytosol | - | HMPREF0833_RS09380 or HMPREF0833_RS09475 or HMPREF0833_RS00520 or HMPREF0833_RS04285 or HMPREF0833_RS09375 or HMPREF0833_RS00520 or HMPREF0833_RS06470 | -
violaxanthin-neoxanthin isomerase (epoxide-opening) | 9-cis-Neoxanthin <-> 9-cis-Violaxanthin | cytosol | - | HMPREF0833_RS06470 or HMPREF0833_RS00520 or HMPREF0833_RS09375 or HMPREF0833_RS04285 or HMPREF0833_RS00520 or HMPREF0833_RS09475 or HMPREF0833_RS09380 | -

Genes: HMPREF0833_RS02940, glmU, HMPREF0833_RS02680, HMPREF0833_RS03850, HMPREF0833_RS00655, HMPREF0833_RS02390, HMPREF0833_RS02385, HMPREF0833_RS09380, HMPREF0833_RS09475, HMPREF0833_RS00520, HMPREF0833_RS04285, HMPREF0833_RS09375, HMPREF0833_RS06470